BL (cumbof/muODE): PWY-8017-2
Organism: an organism or community that the file does not name
9 reactions and 3 genes.

1. L-Aspartate:2-oxoglutarate aminotransferase (rxn00260_c0), EC 2.6.1.1, 2.6.1.57, 2.6.1.27
   2-Oxoglutarate + L-Aspartate <=> L-Glutamate + Oxaloacetate  (cytosol)
   Genes: CP001095_1_1471 or CP001095_1_2361 or CP001095_1_491

2. L-Tryptophan:2-oxoglutarate aminotransferase (rxn00483_c0), EC 2.6.1.1, 2.6.1.57, 2.6.1.27
   2-Oxoglutarate + L-Tryptophan <=> L-Glutamate + Indolepyruvate  (cytosol)
   Genes: CP001095_1_1471 or CP001095_1_2361 or CP001095_1_491

3. L-Phenylalanine:2-oxoglutarate aminotransferase (rxn00493_c0), EC 2.6.1.1, 2.6.1.57, 2.6.1.27
   2-Oxoglutarate + L-Phenylalanine <=> L-Glutamate + Phenylpyruvate  (cytosol)
   Genes: CP001095_1_1471 or CP001095_1_2361 or CP001095_1_491

4. L-Tyrosine:2-oxoglutarate aminotransferase (rxn00527_c0), EC 2.6.1.1, 2.6.1.57, 2.6.1.27
   2-Oxoglutarate + L-Tyrosine <=> L-Glutamate + p-hydroxyphenylpyruvate  (cytosol)
   Genes: CP001095_1_1471 or CP001095_1_2361 or CP001095_1_491

5. L-Cysteine:2-oxoglutarate aminotransferase (rxn00647_c0), EC 2.6.1.1, 2.6.1.57, 2.6.1.27
   2-Oxoglutarate + L-Cysteine <=> L-Glutamate + Mercaptopyruvate  (cytosol)
   Genes: CP001095_1_1471 or CP001095_1_2361 or CP001095_1_491

6. L-Cysteate:2-oxoglutarate aminotransferase (rxn01757_c0), EC 2.6.1.1, 2.6.1.57, 2.6.1.27
   2-Oxoglutarate + L-Cysteate <=> L-Glutamate + 3-Sulfopyruvate  (cytosol)
   Genes: CP001095_1_1471 or CP001095_1_2361 or CP001095_1_491

7. 3-Sulfino-L-alanine:2-oxoglutarate aminotransferase (rxn01906_c0), EC 2.6.1.1, 2.6.1.57, 2.6.1.27
   2-Oxoglutarate + 3-Sulfinoalanine <=> L-Glutamate + 3-Sulfinopyruvate  (cytosol)
   Genes: CP001095_1_1471 or CP001095_1_2361 or CP001095_1_491

8. 5-Hydroxy-L-tryptophan:2-oxoglutarate aminotransferase (rxn01947_c0), EC 2.6.1.1, 2.6.1.57, 2.6.1.27
   2-Oxoglutarate + 5-Hydroxy-L-tryptophan <=> L-Glutamate + 5-Hydroxyindolepyruvate  (cytosol)
   Genes: CP001095_1_1471 or CP001095_1_2361 or CP001095_1_491

9. L-erythro-4-Hydroxyglutamate:2-oxoglutarate aminotransferase (rxn15507_c0), EC 2.6.1.1, 2.6.1.57, 2.6.1.27
   2-Oxoglutarate + (2S,4R)-2-amino-4-hydroxypentanedioate <=> L-Glutamate + (2R)-2-hydroxy-4-oxopentanedioate  (cytosol)
   Genes: CP001095_1_1471 or CP001095_1_2361 or CP001095_1_491

Genes: CP001095_1_1471, CP001095_1_2361, CP001095_1_491